One subsystem of output_orthofinder_from_CFT073 (PaulineGHG/aucomana), a genome-scale metabolic model of an organism or community that the file does not name: 6 reactions and 6 genes.

- ATP + a tRNAglu + L-glutamate => an L-glutamyl-[tRNAGlu] + diphosphate + AMP in the cytosol. Glutamyl-tRNA synthetase, encoded by UTI89_C2731.
- an L-glutamyl-[tRNAGlu] + NADPH + H+ => (S)-4-amino-5-oxopentanoate + NADP+ + a tRNAglu in the cytosol. Glutamyl-tRNA reductase, encoded by UTI89_C1404.
- (S)-4-amino-5-oxopentanoate => 5-aminolevulinate in the cytosol. Glutamate-1-semialdehyde 2,1-aminomutase, encoded by UTI89_C0170.
- 2 5-aminolevulinate => 2 H2O + H+ + porphobilinogen in the cytosol. Delta-aminolevulinic acid dehydratase, encoded by UTI89_C0388.
- 4 porphobilinogen + H2O => preuroporphyrinogen + 4 ammonium in the cytosol. Porphobilinogen deaminase, encoded by UTI89_C4364.
- preuroporphyrinogen => H2O + uroporphyrinogen-III in the cytosol. Uroporphyrinogen-III synthase, encoded by UTI89_C4363.

Subsystem: tetrapyrrole biosynthesis I (from glutamate)